Path2Models BMID000000141939: Fructose and mannose metabolism
Organism: Actinosynnema mirum (strain ATCC 29888 / DSM 43827 / NBRC 14064 / IMRU 3971)
22 reactions and 33 genes.
The model assigns no subsystems; reactions are grouped by the KEGG pathway of their KEGG reaction, so a group may be only a fragment of its pathway. Arrows are two-way because the pipeline did not curate directions.

1. D-fructose-1,6-bisphosphate D-glyceraldehyde-3-phosphate-lyase (glycerone-phosphate-forming), EC 4.1.2.13
   D-fructofuranose 1,6-bisphosphate(4-) <=> D-glyceraldehyde 3-phosphate + glycerone phosphate  (intracellular)
   Genes: Amir_3141 or Amir_6917 or MetaCyc_GH7R_6992_MONOMER
   KEGG R01068, R01070

2. D-glyceraldehyde-3-phosphate aldose-ketose-isomerase, EC 5.3.1.1
   glycerone phosphate <=> D-glyceraldehyde 3-phosphate  (intracellular)
   Genes: Amir_2649 or Amir_5197 or MetaCyc_GH7R_2694_MONOMER or MetaCyc_GH7R_5255_MONOMER
   KEGG R01015

3. D-Fructose 1-phosphate D-glyceraldehyde-3-phosphate-lyase, EC 4.1.2.13
   D-glyceraldehyde + glycerone phosphate <=> D-fructofuranose 1-phosphate(2-)  (intracellular)
   Genes: Amir_3141 or Amir_6917 or MetaCyc_GH7R_6992_MONOMER
   KEGG R02568

4. Protein-N(pai)-phosphohistidine:sugar N(pai)-phosphotransferase, EC 2.7.1.69
   2 H(+) + Protein histidine + D-fructofuranose 1-phosphate(2-) <=> beta-D-fructofuranose + Protein N(pi)-phospho-L-histidine  (intracellular)
   Genes: Amir_1061 or Amir_1062
   KEGG R03232

5. alpha-D-Glucose aldose-ketose-isomerase, EC 5.3.1.5
   alpha-D-glucose <=> beta-D-fructofuranose  (intracellular)
   Genes: Amir_1795
   KEGG R00878

6. ATP:D-fructose 6-phosphotransferase, EC 2.7.1.1, 2.7.1.4
   H(+) + ADP + beta-D-fructofuranose 6-phosphate(2-) <=> beta-D-fructofuranose + ATP  (intracellular)
   Genes: Amir_0527
   KEGG R00760, R00867

7. ATP:D-fructose 1-phosphotransferase, EC 2.7.1.3
   H(+) + ADP + D-fructofuranose 1-phosphate(2-) <=> beta-D-fructofuranose + ATP  (intracellular)
   Genes: Amir_1061 or Amir_1062
   KEGG R00866

8. ATP:D-fructose-1-phosphate 6-phosphotransferase, EC 2.7.1.56
   H(+) + D-fructofuranose 1,6-bisphosphate(4-) + ADP <=> ATP + D-fructofuranose 1-phosphate(2-)  (intracellular)
   Genes: Amir_1060 or Amir_4944 or MetaCyc_GH7R_1091_MONOMER
   KEGG R02071

9. L-Fuculose-1-phosphate lactaldehyde-lyase, EC 4.1.2.17
   (S)-lactaldehyde + glycerone phosphate <=> L-fuculose 1-phosphate(2-)  (intracellular)
   Genes: Amir_3731
   KEGG R02262

10. L-Rhamnulose-1-phosphate lactaldehyde-lyase, EC 4.1.2.19
   (S)-lactaldehyde + glycerone phosphate <=> L-rhamnulose 1-phosphate(2-)  (intracellular)
   KEGG R02263

11. ATP:L-rhamnulose 1-phosphotransferase, EC 2.7.1.5
   H(+) + L-rhamnulose 1-phosphate(2-) + ADP <=> L-rhamnulose + ATP  (intracellular)
   Genes: Amir_3047 or MetaCyc_GH7R_3094_MONOMER
   KEGG R03014

12. L-Rhamnose ketol-isomerase, EC 5.3.1.14
   L-rhamnulose <=> L-rhamnopyranose  (intracellular)
   Genes: MetaCyc_GH7R_3092_MONOMER
   KEGG R02437

13. R02438
   L-rhamnofuranose <=> L-rhamnopyranose  (intracellular)
   KEGG R02438

14. ATP:D-fructose-6-phosphate 1-phosphotransferase, EC 2.7.1.11
   H(+) + D-fructofuranose 1,6-bisphosphate(4-) + ADP <=> ATP + beta-D-fructofuranose 6-phosphate(2-)  (intracellular)
   Genes: Amir_1394 or Amir_0724 or MetaCyc_GH7R_1431_MONOMER
   KEGG R00756, R04779

15. D-Fructose-1,6-bisphosphate 1-phosphohydrolase, EC 3.1.3.11
   H2O + D-fructofuranose 1,6-bisphosphate(4-) <=> beta-D-fructofuranose 6-phosphate(2-) + phosphate  (intracellular)
   Genes: Amir_0724 or Amir_1394 or MetaCyc_GH7R_744_MONOMER
   KEGG R00762, R04780

16. D-mannose-6-phosphate aldose-ketose-isomerase, EC 5.3.1.8
   beta-D-fructofuranose 6-phosphate(2-) <=> D-mannopyranose 6-phosphate(2-)  (intracellular)
   Genes: Amir_6091 or Amir_6324 or MetaCyc_GH7R_6390_MONOMER
   KEGG R00772, R01819

17. D-mannose 6-phosphate 1,6-phosphomutase, EC 5.4.2.8
   alpha-D-mannose 1-phosphate(2-) <=> D-mannopyranose 6-phosphate(2-)  (intracellular)
   Genes: Amir_6327 or Amir_6422 or MetaCyc_GH7R_6393_MONOMER or MetaCyc_GH7R_6488_MONOMER
   KEGG R01818

18. diphosphate:D-fructose-6-phosphate 1-phosphotransferase, EC 2.7.1.90
   H(+) + D-fructofuranose 1,6-bisphosphate(4-) + phosphate <=> diphosphate(3-) + beta-D-fructofuranose 6-phosphate(2-)  (intracellular)
   Genes: Amir_0724 or Amir_1394 or MetaCyc_GH7R_1431_MONOMER
   KEGG R00764, R02073

19. GTP:alpha-D-mannose-1-phosphate guanylyltransferase, EC 2.7.7.13
   H(+) + GTP + alpha-D-mannose 1-phosphate(2-) <=> diphosphate(3-) + GDP-alpha-D-mannose  (intracellular)
   Genes: Amir_6337 or MetaCyc_GH7R_6403_MONOMER
   KEGG R00885

20. GDP:D-mannose-1-phosphate guanylyltransferase, EC 2.7.7.22
   H(+) + GDP-alpha-D-mannose + phosphate <=> H(+) + GDP(2-) + alpha-D-mannose 1-phosphate(2-)  (intracellular)
   Genes: Amir_6337
   KEGG R00883

21. beta-D-mannan hydrolases, EC 3.2.1.25, 3.2.1.78
   H2O + 1,4-beta-D-Mannan <=> D-mannopyranose  (intracellular)
   Genes: Amir_4152
   KEGG R01332

22. GDP-L-fucose:NADP+ 4-oxidoreductase (3,5-epimerizing), EC 1.1.1.271
   H(+) + GDP-4-dehydro-6-deoxy-alpha-D-mannose(2-) + NADPH <=> GDP-beta-L-fucose(2-) + NADP(+)  (intracellular)
   Genes: Amir_4843
   KEGG R05692

Genes: Amir_3141, Amir_6917, MetaCyc_GH7R_6992_MONOMER, Amir_2649, Amir_5197, MetaCyc_GH7R_2694_MONOMER, MetaCyc_GH7R_5255_MONOMER, Amir_1394, Amir_0724, MetaCyc_GH7R_1431_MONOMER, MetaCyc_GH7R_744_MONOMER, Amir_1061, Amir_1062, Amir_1795, Amir_4152, Amir_0527, Amir_6091, Amir_6324, MetaCyc_GH7R_6390_MONOMER, Amir_6327, Amir_6422, MetaCyc_GH7R_6393_MONOMER, MetaCyc_GH7R_6488_MONOMER, Amir_4843, Amir_6337, MetaCyc_GH7R_6403_MONOMER, Amir_1060, Amir_4944, MetaCyc_GH7R_1091_MONOMER, Amir_3047, MetaCyc_GH7R_3094_MONOMER, Amir_3731, MetaCyc_GH7R_3092_MONOMER